One subsystem of Anaerococcus_3 (cgj-tang/MAMBO_MCMC_run), a genome-scale metabolic model of an organism or community that the file does not name: 7 reactions and 4 genes.
The model file names no subsystems; reactions are grouped by the subsystem or pathway that their identifiers have in BiGG, VMH, KEGG or MetaCyc, so a group may be only a fragment of its pathway.

1. ATP:pantothenate 4'-phosphotransferase, EC 2.7.1.33
   ATP + PAN <=> ADP + 4-phosphopantothenate  (cytosol_0)
   Genes: kb|g.1980.peg.141

2. phosphopantothenate-cysteine ligase, EC 6.3.2.5
   CTP + L-Cysteine + 4-phosphopantothenate <=> PPi + CMP + (R)-4'-Phosphopantothenoyl-L-cysteine  (cytosol_0)
   Genes: kb|g.1980.peg.1467

3. N-[(R)-4'-Phosphopantothenoyl]-L-cysteine carboxy-lyase, EC 4.1.1.36
   H+ + (R)-4'-Phosphopantothenoyl-L-cysteine => CO2 + Phosphopantetheine  (cytosol_0)
   Genes: (kb|g.1980.peg.1467) and (kb|g.1980.peg.1467)

4. ATP:pantetheine-4'-phosphate adenylyltransferase, EC 2.7.7.3
   ATP + Phosphopantetheine <=> PPi + Dephospho-CoA  (cytosol_0)
   Genes: kb|g.1980.peg.1195

5. ATP:dephospho-CoA 3'-phosphotransferase, EC 2.7.1.24
   ATP + Dephospho-CoA => ADP + CoA  (cytosol_0)
   Genes: kb|g.1980.peg.686

6. [Acyl-carrier-protein] 4'-pantetheine-phosphohydrolase, EC 3.1.4.14
   Phosphopantetheine + apo-ACP => H2O + ACP  (cytosol_0)
   Genes: unknown gene

7. 4 Phosphopantothenate L cysteine ligase, EC 6.3.2.5, 6.3.2.51
   ATP + L-Cysteine + 4-phosphopantothenate => PPi + AMP + (R)-4'-Phosphopantothenoyl-L-cysteine  (cytosol_0)
   Genes: kb|g.1980.peg.1467

Subsystem: Pantothenate and CoA biosynthesis